Nitrogen cycle - Arachis ipaensis
KEGG pathway aip01310
Organism: Arachis ipaensis (Eukaryotes > Plants > Eudicots > Pea family)
Genes are placed on KEGG's reference pathway by orthology. The organism may not use every step.
Class: Pathway map

This map is essentially the same as map00910 Nitrogen metabolism, but an emphasis here is how chemical compounds are transformed as a biogeochemical cycle and how different microorganisms are involved in specific transformation processes represented by KEGG module M numbers. They include: nitrogen fixation of converting atmospheric nitrogen to ammonia by diazotrophs, such as Rhizobium and Klebsiella, nitrification or oxidation of ammonia to nitrite and nitrate by denitrifying bacteria, such as Nitrosospira, denitrification or reduction of nitrate ultimately to molecular nitrogen by denitrifying bacteria, such as Pseudomonas, dissimilatory nitrate reduction from nitrate to ammonia by many bacteria including Enterobacteria, and annamox or anaerobic ammonium oxidation for conversion of nitrite and ammonium ion directly to molecular nitrogen by certain Planctomycetota. In the nitrogen cycle, eukaryotes are involved only in the energy-consuming assimilatory nitrate reduction. More details of organism groups responsible for each transformation step can be viewed from Taxonomy mapping.

Assimilatory nitrate reduction, nitrate => ammonia (module M00531, complete in this genome):
(1) Nitrate => Nitrite. Nitrite + NAD+ + H2O <=> Nitrate + NADH + H+ (R00794, EC 1.7.1.1, 1.7.1.2). Catalysed by nitrate reductase (NAD(P)H): NIA1 (107606095). Alternatively: Nitrite + NADP+ + H2O <=> Nitrate + NADPH + H+ (R00796, EC 1.7.1.2, 1.7.1.3). Catalysed by nitrate reductase (NAD(P)H): NIA1.
(2) Nitrite => Ammonia. Ammonia + 2 H2O + 6 Oxidized ferredoxin <=> Nitrite + 6 Reduced ferredoxin + 6 H+ (R00790, EC 1.7.7.1). Catalysed by ferredoxin-nitrite reductase: NIR1 (107622938).

Modules complete in this genome:
* Assimilatory nitrate reduction, nitrate => ammonia (M00531)
